Pentose phosphate pathway in Bacillus thuringiensis serovar kurstaki str. HD73
Subsystem of Path2Models BMID000000142087, a genome-scale metabolic model of Bacillus thuringiensis serovar kurstaki str. HD73. It holds 24 reactions and 25 genes.
The model assigns no subsystems; reactions are grouped by the KEGG pathway of their KEGG reaction, so a group may be only a fragment of its pathway. Arrows are two-way because the pipeline did not curate directions.

reaction | equation | compartment | EC | gene rule | PMID
MNXR2184_i: D-fructose-1,6-bisphosphate D-glyceraldehyde-3-phosphate-lyase (glycerone-phosphate-forming) | D-fructofuranose 1,6-bisphosphate(4-) <-> D-glyceraldehyde 3-phosphate + glycerone phosphate | intracellular | 4.1.2.13 | HD73_5742 | -
MNXR1794_i: 2-deoxy-D-ribose-5-phosphate acetaldehyde-lyase (D-glyceraldehyde-3-phosphate-forming) | D-glyceraldehyde 3-phosphate + acetaldehyde <-> 2-deoxy-D-ribofuranose 5-phosphate(2-) | intracellular | 4.1.2.4 | HD73_2061 | -
MNXR34453_i: R02750 | H(+) + 2-deoxy-D-ribofuranose 5-phosphate(2-) + ADP <-> ATP + Deoxyribose | intracellular | 2.7.1.15 | HD73_0738 | -
MNXR4396_i: 2-deoxy-D-ribose 1-phosphate 1,5-phosphomutase | 2-deoxy-alpha-D-ribose 1-phosphate(2-) <-> 2-deoxy-D-ribofuranose 5-phosphate(2-) | intracellular | 5.4.2.7 | HD73_4387 | -
MNXR56324_i: Sedoheptulose-7-phosphate:D-glyceraldehyde-3-phosphate glycolaldehyde transferase | sedoheptulose 7-phosphate(2-) + D-glyceraldehyde 3-phosphate <-> D-xylulose 5-phosphate(2-) + D-ribose 5-phosphate | intracellular | 2.2.1.1 | HD73_3637 or HD73_3971 | -
MNXR55861_i: ATP:D-ribose-5-phosphate diphosphotransferase | H(+) + AMP + 5-phosphoribosyl diphosphate <-> ATP + D-ribose 5-phosphate | intracellular | 2.7.6.1 | HD73_0048 | -
MNXR55844_i: D-Ribose 1,5-phosphomutase | alpha-D-ribose 1-phosphate(2-) <-> D-ribose 5-phosphate | intracellular | 5.4.2.2, 5.4.2.7 | HD73_4387 or HD73_5217 | -
MNXR57089_i: ATP:D-ribose 5-phosphotransferase | H(+) + ADP + D-ribose 5-phosphate <-> ATP + beta-D-ribose | intracellular | 2.7.1.15 | HD73_0738 | -
MNXR55894_i: D-ribose-5-phosphate aldose-ketose-isomerase | D-ribulose 5-phosphate(2-) <-> D-ribose 5-phosphate | intracellular | 5.3.1.20, 5.3.1.6 | HD73_3191 or HD73_5725 | -
MNXR4653_i: D-Ribulose-5-phosphate 3-epimerase | D-xylulose 5-phosphate(2-) <-> D-ribulose 5-phosphate(2-) | intracellular | 5.1.3.1 | HD73_4145 | -
MNXR2793_i: 6-phospho-D-gluconate:NADP+ 2-oxidoreductase (decarboxylating) | CO(2) + D-ribulose 5-phosphate(2-) + NADPH <-> 6-phosphonatooxy-D-gluconate + NADP(+) | intracellular | 1.1.1.-, 1.1.1.44 | HD73_2512 or HD73_3636 | -
MNXR4190_i: 6-Phospho-D-glucono-1,5-lactone lactonohydrolase | H2O + 6-O-phosphono-D-glucono-1,5-lactone <-> H(+) + 6-phosphonatooxy-D-gluconate | intracellular | 3.1.1.31 | HD73_3632 | -
MNXR2794_i: ATP:D-Gluconate 6-phosphotransferase | H(+) + 6-phosphonatooxy-D-gluconate + ADP <-> ATP + D-gluconate | intracellular | 2.7.1.12 | HD73_2510 or HD73_3633 | -
MNXR6884_i: D-gluconate:NADP+ 2-oxidoreductase | H(+) + 2-dehydro-D-gluconate + NADPH <-> D-gluconate + NADP(+) | intracellular | 1.1.1.215 | HD73_5199 | -
MNXR59281_i: D-Gluconate:(acceptor) 2-oxidoreductase | H(+) + D-gluconate + FAD <-> H(+) + FADH2 + 2-dehydro-D-gluconate | intracellular | 1.1.99.3 | HD73_5199 | -
MNXR2456_i: D-glucose-6-phosphate:NADP+ 1-oxidoreductase | H(+) + 6-O-phosphono-D-glucono-1,5-lactone + NADPH <-> NADP(+) + beta-D-glucose 6-phosphate(2-) | intracellular | 1.1.1.49 | HD73_3638 | -
MNXR6501_i: alpha-D-Glucose 6-phosphate ketol-isomerase | alpha-D-glucose 6-phosphate(2-) <-> beta-D-glucose 6-phosphate(2-) | intracellular | 5.1.3.15, 5.3.1.9 | HD73_5194 | -
MNXR35646_i: D-Fructose 6-phosphate:D-glyceraldehyde-3-phosphate glycolaldehyde transferase | D-xylulose 5-phosphate(2-) + D-erythrose 4-phosphate(2-) <-> D-glyceraldehyde 3-phosphate + beta-D-fructofuranose 6-phosphate(2-) | intracellular | 2.2.1.1 | HD73_3637 or HD73_3971 | -
MNXR35645_i: sedoheptulose-7-phosphate:D-glyceraldehyde-3-phosphate glyceronetransferase | D-erythrose 4-phosphate(2-) + beta-D-fructofuranose 6-phosphate(2-) <-> sedoheptulose 7-phosphate(2-) + D-glyceraldehyde 3-phosphate | intracellular | 2.2.1.2 | HD73_0743 or HD73_3635 | -
MNXR39694_i: ATP:D-fructose-6-phosphate 1-phosphotransferase | H(+) + D-fructofuranose 1,6-bisphosphate(4-) + ADP <-> ATP + beta-D-fructofuranose 6-phosphate(2-) | intracellular | 2.7.1.11 | HD73_4894 or HD73_5331 or HD73_5740 | -
MNXR39683_i: D-Fructose-1,6-bisphosphate 1-phosphohydrolase | H2O + D-fructofuranose 1,6-bisphosphate(4-) <-> beta-D-fructofuranose 6-phosphate(2-) + phosphate | intracellular | 3.1.3.11 | HD73_5331 or HD73_5740 or HD73_4894 | -
MNXR35757_i: alpha-D-Glucose 6-phosphate ketol-isomerase | beta-D-fructofuranose 6-phosphate(2-) <-> alpha-D-glucose 6-phosphate(2-) | intracellular | 5.3.1.9 | HD73_5194 | -
MNXR39702_i: ADP:D-fructose-6-phosphate 1-phosphotransferase | H(+) + AMP + D-fructofuranose 1,6-bisphosphate(4-) <-> ADP + beta-D-fructofuranose 6-phosphate(2-) | intracellular | 2.7.1.146 | HD73_4894 or HD73_5331 or HD73_5740 | -
MNXR1485_i: ATP:2-dehydro-3-deoxy-D-gluconate 6-phosphotransferase | H(+) + 2-dehydro-3-deoxy-6-phosphonato-D-gluconate(3-) + ADP <-> ATP + 2-dehydro-3-deoxy-D-gluconate | intracellular | 2.7.1.45 | HD73_5157 | -

Genes: HD73_5742, HD73_4894, HD73_5331, HD73_5740, HD73_5194, HD73_0738, HD73_4387, HD73_2061, HD73_0048, HD73_5217, HD73_3637, HD73_3971, HD73_3191, HD73_5725, HD73_4145, HD73_2512, HD73_3636, HD73_3632, HD73_3638, HD73_5157, HD73_2510, HD73_3633, HD73_0743, HD73_3635, HD73_5199